One subsystem of Lucifera_butyrica_model (morganerobert/Lucifera-Butyrica-GEM), a genome-scale metabolic model of an organism or community that the file does not name: 13 reactions and 1 gene.
The model file names no subsystems; reactions are grouped by the subsystem or pathway that their identifiers have in BiGG, VMH, KEGG or MetaCyc, so a group may be only a fragment of its pathway.

1. adenosylcobyric acid synthase (glutamine-hydrolysing), EC 6.3.5.10
   4 H2O + 4 ATP + 4 L-Glutamine + Adenosyl cobyrinate diamide → 4 ADP + 4 Phosphate + 4 L-Glutamate + 4 H+ + Adenosylcobyric acid  (cytosol)
   Genes: LUCIF_RS10140
   Rhea 23259; KEGG R05225; MetaNetX MNXR95441, MNXR109403

2. 5-aminolevulinate hydro-lyase (adding 5-aminolevulinate and cyclizing; porphobilinogen-forming), EC 4.2.1.24
   2 5-Aminolevulinate → 2 H2O + H+ + Porphobilinogen  (cytosol)
   Rhea 24067; KEGG R00036; MetaNetX MNXR103095

3. porphobilinogen:(4-[2-carboxyethyl]-3-[carboxymethyl]pyrrol-2-yl)methyltransferase (hydrolysing), EC 4.3.1.8, 2.5.1.61
   4 Porphobilinogen + H2O → Hydroxymethylbilane + 4 NH3  (cytosol)
   Rhea 13186, 13188; KEGG R00084; MetaNetX MNXR100658

4. Hydroxymethylbilane hydro-lyase(cyclizing), EC 4.2.1.75
   Hydroxymethylbilane → H2O + UroporphyrinogenIII  (cytosol)
   Rhea 18968; KEGG R03165; MetaNetX MNXR105139

5. S-Adenosyl-L-methionine:uroporphyrin-III C-methyltransferase, EC 2.1.1.107
   UroporphyrinogenIII + 2 S-Adenosyl-L-methionine → H+ + 2 S-Adenosyl-homocysteine + Precorrin 2  (cytosol)
   Rhea 19090, 32462; KEGG R03194; MetaNetX MNXR105137

6. S-Adenosyl-L-methionine:uroporphyrin-III C-methyltransferase, EC 1.3.1.76
   Precorrin 2 + NAD → NADH + Sirohydrochlorin + 2 H+  (cytosol)
   Rhea 15616; KEGG R03947; MetaNetX MNXR104373

7. S-Adenosyl-L-methionine:uroporphyrin-III C-methyltransferase, EC 4.99.1.4
   Sirohydrochlorin + Fe2+ → 2 H+ + Siroheme  (cytosol)
   Rhea 24361, 24363; KEGG R02864; MetaNetX MNXR104375

8. Nicotinate-nucleotide:dimethylbenzimidazole phospho-D-ribosyltransferase, EC 2.4.2.21
   Dimethylbenzimidazole + Nicotinate ribonucleotide → Niacin + alpha-Ribazole 5'-phosphate + H+  (cytosol)
   Rhea 11199, 11197; KEGG R04148; MetaNetX MNXR139254, MNXR101979

9. alpha-ribazole 5-phosphate phosphatase, EC 3.1.3.73
   alpha-Ribazole 5'-phosphate + H2O → alpha-Ribazole + Phosphate  (cytosol)
   Rhea 30370, 24459; KEGG R04594; MetaNetX MNXR104116

10. Adenosylcobalamin 5'-phosphate synthase, EC 2.7.8.26
   alpha-Ribazole + Adenosylcobinamide-GDP → Calomide + GMP + H+  (cytosol)
   Rhea 16052; KEGG R05223; MetaNetX MNXR125857

11. ATP:cobinamide Cobeta-adenosyltransferase, EC 2.5.1.17
   H+ + ATP + Cobinamide → Adenosyl cobinamide + Triphosphate  (cytosol)
   Rhea 14728; KEGG R07268; MetaNetX MNXR134792, MNXR110951

12. Adenosyl cobinamide kinase, EC 2.7.1.156
   ATP + Adenosyl cobinamide → Adenosyl cobinamide phosphate + ADP + H+  (cytosol)
   Rhea 15772, 15770; KEGG R05221; MetaNetX MNXR95465

13. Adenosyl cobinamide phosphate guanyltransferase, EC 2.7.7.62
   Adenosyl cobinamide phosphate + GTP → H+ + PPi + Adenosylcobinamide-GDP  (cytosol)
   Rhea 22715; KEGG R05222; MetaNetX MNXR95216

Subsystem: Porphyrin and chlorophyll metabolism